AGORA2 Streptococcus anginosus SK52: Glyoxylate and dicarboxylate metabolism
Organism: Streptococcus anginosus SK52
4 reactions and 6 genes.

reaction | equation | compartment | EC | gene rule | PMID
EMGL: 3-Ethylmalate glyoxylate-lyase (CoA-butanoylating) | 3-Ethylmalate + Coenzyme A + proton <=> Butanoyl-CoA + glyoxylate + Water | cytosol | - | EL079_RS00275 | -
GCALDL: Glycoaldehyde:CO2 ligase | Carbon dioxide + glycolaldehyde => proton + 3-hydroxypyruvate | cytosol | 4.1.1.40 | B6C93_RS03640 or B6C93_RS03645 | -
LCARS: lacaldehyde reductase (S-propane-1,2-diol forming) | proton + (S)-lactaldehyde + Nicotinamide adenine dinucleotide - reduced <=> (S)-propane-1,2-diol + Nicotinamide adenine dinucleotide | cytosol | 1.1.1.77 | EL079_RS06960 or EL079_RS06960 | -
PGLYCP: Phosphoglycolate Phosphatase | 2-phosphonatoglycolate(3-) + Water => glycolate + hydrogenphosphate | cytosol | 3.1.3.18 | B6C93_RS08290 or EL079_RS07520 | -

Genes: EL079_RS00275, B6C93_RS03640, B6C93_RS03645, EL079_RS06960, B6C93_RS08290, EL079_RS07520